Generic genome-scale metabolic model of Homo sapiens (WalhoutLab/eFPA): Propanoate metabolism
Organism: Homo sapiens
23 reactions and 45 genes.

- ATP + CoA + propanoate → AMP + PPi + propanoyl-CoA in the cytosol. HMR_0153 (EC 6.2.1.17, 6.2.1.1, 3.1.2.2), encoded by ACSS3 or ACSS2 or ACSS1. PMID 11013297, 10843999, 11150295, 1924964, 2009071, 7341659.
- AMP + H+ + propanoyl-CoA ⇌ CoA + propinol adenylate in the cytosol. HMR_4331 (EC 6.2.1.17, 6.2.1.1), encoded by ACSS3 or ACSS2 or ACSS1. PMID 10843999, 1924964, 2009071, 2884217, 7341659.
- H2O + OAA + propanoyl-CoA → 2-methylcitrate + CoA + H+ in the cytosol. HMR_8078, no gene assigned.
- 2-oxobutyrate + CoA + NAD+ → CO2 + NADH + propanoyl-CoA in the mitochondria. HMR_3800 (EC 1.2.7.2), encoded by BCKDHB and DLD and DBT and BCKDHA. PMID 2649080, 283398, 3718468, 9381974.
- FAD + propanoyl-CoA → acrylyl-CoA + FADH2 in the mitochondria. HMR_3212 (EC 1.3.99.3), encoded by ACAD10 or ACADM or ACADS or ACAD8 or ACAD9 or ACADSB or ACAD11.
- AMP + PPi + propanoyl-CoA ⇌ ATP + CoA + propanoate in the mitochondria. HMR_3797 (EC 6.2.1.17), encoded by ACSS3 or ACSS2 or ACSS1. PMID 10843999, 11150295, 1924964, 2009071, 7341659.
- ATP + H+ + propanoate ⇌ PPi + propinol adenylate in the mitochondria. HMR_4460 (EC 6.2.1.1, 6.2.1.17), encoded by ACSS3 or ACSS2 or ACSS1. PMID 10843999, 1924964, 2009071, 2884217, 7341659.
- 2 propanoyl-CoA ⇌ CoA + 2-Methyl-3-Oxo-Valeryl Coenzyme A in the mitochondria. Formation of 2-Methyl-3-Oxo-Valeryl Coa (EC 2.3.1.9), encoded by ACAT1.
- H2O + 2-Methyl-3-Oxo-Valeryl Coenzyme A → CoA + H+ + 2-Methyl-3-Oxo-Valerate in the mitochondria. Formation of 2-Methyl-3-Oxo-Valerate, no gene assigned.
- H+ + malonyl-CoA → acetyl-CoA + CO2 in the cytosol. HMR_4105 (EC 4.1.1.9), encoded by MLYCD. PMID 101148, 10455107, 15003260, 4180063, 4731972, 5578610, 9869665.
- H+ + malonyl-CoA → acetyl-CoA + CO2 in the mitochondria. HMR_4106 (EC 4.1.1.9), encoded by MLYCD. PMID 101148, 10455107, 15003260, 4180063, 4731972, 5578610, 9869665.
- H+ + malonyl-CoA → acetyl-CoA + CO2 in the peroxisome. HMR_4107 (EC 4.1.1.9), encoded by MLYCD. PMID 101148, 10455107, 15003260, 4180063, 4731972, 5578610, 9869665.
- ATP + H+ + propanoate → PPi + propinol adenylate in the cytosol. HMR_4459 (EC 6.2.1.1, 6.2.1.17), encoded by ACSS3 or ACSS2 or ACSS1. PMID 10843999, 1924964, 2009071, 2884217, 7341659.
- acetoacetate + H+ → acetone + CO2 in the mitochondria. HMR_4464 (EC 4.1.1.4), no gene assigned. PMID 4076528, 4624981, 963888.
- 3-hydroxypropionyl-CoA + H2O → CoA + H+ + hydracrylate in the mitochondria. HMR_4741 (EC 3.1.2.4), encoded by HIBCH. PMID 10989434, 8188708, 8824301.
- hydracrylate + NAD+ → 3-oxopropanoate + H+ + NADH in the mitochondria. HMR_4497 (EC 1.1.1.59), encoded by DHCR24. PMID 13672942.
- 3-oxopropanoate + CoA + NAD+ → acetyl-CoA + CO2 + NADH in the mitochondria. HMR_4282 (EC 1.2.1.18, 1.2.1.27), encoded by ALDH6A1. PMID 10989432, 1527093, 2768248, 4285894.
- 2 H+ + malonyl-CoA + NADPH ⇌ H2O + NADP+ + 3-oxopropionyl-CoA in the mitochondria. 3-Oxopropionyl Coenzyme A:NAD+ Oxidoreductase, no gene assigned.
- 3-hydroxypropionyl-CoA + NADP+ ⇌ H+ + NADPH + 3-oxopropionyl-CoA in the mitochondria. HMR 9804 (EC 1.1.1.-), encoded by HSD17B14 or HSD3B7 or DHRS2 or HTATIP2 or RDH10 or MDH1B or RDH12 or CBR4 or CTBP1 or RDH13 or BDH2 or HSD11B1L or SDR9C7 or SDR16C5 or HSD11B2 or SDR42E2 or SDR42E1 or WWOX or AKR1C1 or ADH5 or AKR1B10 or HSD17B11 or AKR1C4 or HSD17B8 or AKR1B15 or RDH14.
- NAD+ + hydracrylate ⇌ H+ + NADH + 3-oxopropanoate in the cytosol. 3-Hydroxypropionate Dehydrogenase (EC 1.1.1.59), no gene assigned. PMID 4507604.
- ATP + CoA + propanoate → ADP + Pi + propanoyl-CoA in the cytosol. Acetate Coenzyme A Ligase (ADP-Forming) (EC 6.2.1.13), encoded by ACSS2. PMID 10843999.
- H2O + (Z)-But-2-Ene-1,2,3-Tricarboxylate ⇌ (2S,3R)-3-Hydroxybutane-1,2,3-Tricarboxylate in the cytosol. 2-Methylisocitrate Dehydratase (EC 4.2.1.99), no gene assigned. PMID 7675781, 856801.
- H+ + NADH + 2-Methyl-3-Oxo-Valerate ⇌ NAD+ + 2-Methyl-3-Hydroxy-Valerate in the cytosol. Formation of 2-Methyl-3-Hydroxy-Valerate, no gene assigned.

Genes: ACSS3, ACSS2, ACSS1, ACAD10, ACADM, ACADS, ACAD8, ACAD9, ACADSB, ACAD11, BCKDHB, DLD, DBT, BCKDHA, MLYCD, ALDH6A1, DHCR24, HIBCH, HSD17B14, HSD3B7, DHRS2, HTATIP2, RDH10, MDH1B, RDH12, CBR4, CTBP1, RDH13, BDH2, HSD11B1L, SDR9C7, SDR16C5, HSD11B2, SDR42E2, SDR42E1, WWOX, AKR1C1, ADH5, AKR1B10, HSD17B11, AKR1C4, HSD17B8, AKR1B15, RDH14, ACAT1